# Biosynthesis of unsaturated fatty acids - Janthinobacterium sp. 17J80-10
KEGG pathway jaj01040
Organism: Janthinobacterium sp. 17J80-10 (Prokaryotes > Bacteria > Betaproteobacteria > Janthinobacterium)
Genes are placed on KEGG's reference pathway by orthology. The organism may not use every step.
Class: Metabolism > Lipid metabolism

Reactions
Palmitoyl-CoA => Hexadecanoic acid. Palmitoyl-CoA + H2O <=> CoA + Hexadecanoic acid (R01274, EC 3.1.2.2, 3.1.2.-). Catalysed by acyl-CoA thioesterase I: EKL02_09610; acyl-CoA thioesterase: EKL02_17270.
Stearoyl-CoA => Oleoyl-CoA. Stearoyl-CoA + 2 Ferrocytochrome b5 + Oxygen + 2 H+ <=> Oleoyl-CoA + 2 Ferricytochrome b5 + 2 H2O (R02222, EC 1.14.19.1). Catalysed by stearoyl-CoA desaturase (Delta-9 desaturase): EKL02_03670, EKL02_14770.
Palmitoyl-CoA => Palmitoleoyl-CoA. Palmitoyl-CoA + 2 Ferrocytochrome b5 + Oxygen + 2 H+ <=> Palmitoleoyl-CoA + 2 Ferricytochrome b5 + 2 H2O (R12173, EC 1.14.19.1). Catalysed by stearoyl-CoA desaturase (Delta-9 desaturase): EKL02_03670, EKL02_14770.
